Genome-scale model of Yarrowia lipolytica W29 (yhong075-sketch/iyali26_gem): Pyrimidine metabolism
Organism: Yarrowia lipolytica
64 reactions and 29 genes.

1. 5'-nucleotidase (CMP) (R56), EC 3.1.3.5, 3.1.3.-, 3.1.3.2, 3.1.3.91
   H2O + CMP -> phosphate + cytidine  (cytoplasm)
   Genes: YALI1_F34187g [YALI1F34187g]

2. cytidine deaminase (R249), EC 3.5.4.5
   H2O + cytidine -> ammonium + uridine  (cytoplasm)
   Genes: YALI1_D21023g [YALI1D21023g]

3. uridine kinase (ATP:uridine) (R786), EC 2.7.1.48
   ATP + uridine -> ADP + UMP  (cytoplasm)
   Genes: YALI1_E36477g [YALI1E36477g]

4. 5'-nucleotidase (UMP) (R58), EC 3.1.3.5, 3.1.3.-, 3.1.3.2, 3.1.3.91
   H2O + UMP -> phosphate + uridine  (cytoplasm)
   Genes: YALI1_F34187g [YALI1F34187g]

5. uridine kinase (GTP:uridine) (R787), EC 2.7.1.48
   uridine + GTP -> UMP + GDP  (cytoplasm)
   Genes: YALI1_E36477g [YALI1E36477g]

6. UMP kinase (R781), EC 2.7.4.14, 2.7.4.22, 2.7.4.4
   ATP + UMP <-> UDP + ADP  (cytoplasm)
   Genes: YALI1_F12969g [YALI1F12969g]

7. UTP:uridine 5'-phosphotransferase (R1918), EC 2.7.1.48
   uridine + UTP <-> UDP + UMP  (cytoplasm)
   Genes: YALI1_E36477g [YALI1E36477g]

8. ITP:uridine 5'-phosphotransferase (R1919), EC 2.7.1.48
   uridine + ITP <-> UMP + IDP  (cytoplasm)
   Genes: YALI1_E36477g [YALI1E36477g]

9. dATP:uridine 5'-phosphotransferase (R1921), EC 2.7.1.48
   uridine + dATP <-> UMP + dADP  (cytoplasm)
   Genes: YALI1_E36477g [YALI1E36477g]

10. dGTP:uridine 5'-phosphotransferase (R1922), EC 2.7.1.48
   uridine + dGTP <-> UMP + dGDP  (cytoplasm)
   Genes: YALI1_E36477g [YALI1E36477g]

11. dTTP:uridine 5'-phosphotransferase (R1925), EC 2.7.1.48
   uridine + dTTP <-> UMP + dTDP  (cytoplasm)
   Genes: YALI1_E36477g [YALI1E36477g]

12. dCTP:uridine 5'-phosphotransferase (R1926), EC 2.7.1.48
   uridine + dCTP <-> UMP + dCDP  (cytoplasm)
   Genes: YALI1_E36477g [YALI1E36477g]

13. dUTP:uridine 5'-phosphotransferase (R1927), EC 2.7.1.48
   uridine + dUTP <-> UMP + dUDP  (cytoplasm)
   Genes: YALI1_E36477g [YALI1E36477g]

14. nucleoside diphosphate kinase (R597), EC 2.7.4.6
   ATP + dUDP <-> ADP + dUTP  (cytoplasm)
   Genes: YALI1_F12874g [YALI1F12874g]

15. dUTP diphosphatase (R291), EC 3.6.1.23
   H2O + dUTP -> diphosphate + dUMP  (cytoplasm)
   Genes: COBRAProtein295 [YALI1F25908g]

16. dCMP deaminase (R258), EC 3.5.4.12
   H2O + dCMP <-> ammonium + dUMP  (cytoplasm)
   Genes: YALI1_C32031g [YALI1C32031g]

17. thymidylate synthase (R762), EC 2.1.1.45
   5,10-methylenetetrahydrofolate + dUMP -> dihydrofolic acid + dTMP + 2 H+_p+1  (cytoplasm)
   Genes: YALI1_C15297g [YALI1C15297g]

18. pyrimidine-specific carbamoyl-phosphate synthase/aspartate carbamoyltransferase (channelled) (R159), EC 2.1.3.2, 3.5.1.2, 6.3.4.16, 6.3.5.5
   L-aspartate + H+_p+1 + L-glutamine + 2 ATP + bicarbonate + H2O -> 2 phosphate + N-carbamoyl-L-aspartate + 2 ADP + L-glutamate  (cytoplasm)
   Genes: COBRAProtein183 [YALI1E11768g]

19. dihydroorotase (R276), EC 3.5.2.3
   H2O + (S)-dihydroorotate <-> N-carbamoyl-L-aspartate  (cytoplasm)
   Genes: YALI1_F29987g [YALI1F29987g]

20. orotate phosphoribosyltransferase (R611), EC 2.4.2.10
   diphosphate + orotidine 5'-(dihydrogen phosphate) <-> PRPP + orotate + 2 H+_p+1  (cytoplasm)
   Genes: COBRAProtein546 [YALI1F28485g]

21. orotidine-5'-phosphate decarboxylase (R612), EC 4.1.1.23
   3 H+_p+1 + orotidine 5'-(dihydrogen phosphate) -> CO2 + UMP  (cytoplasm)
   Genes: URA3 [YALI1E31685g]

22. thioredoxin reductase (NADPH) (R755), EC 1.8.1.9
   H+_p+1 + NADPH + TRX1-disulphide -> NADP(+)_C21H28N7O17P3 + TRX1  (cytoplasm)
   Genes: COBRAProtein640 [YALI1D35735g] and YALI1_F02309g [YALI1F02309g]

23. ribonucleoside-triphosphate reductase (CTP) (R703), EC 1.17.4.2
   CTP + TRX1 -> H2O + dCTP + TRX1-disulphide  (cytoplasm)
   Genes: YALI1_F02309g [YALI1F02309g]

24. dCTP deaminase (R259), EC 3.5.4.12
   H2O + dCTP -> ammonium + dUTP  (cytoplasm)
   Genes: YALI1_C32031g [YALI1C32031g]

25. dUTP:cytidine 5'-phosphotransferase (R1929), EC 2.7.1.48
   cytidine + dUTP <-> CMP + dUDP  (cytoplasm)
   Genes: YALI1_E36477g [YALI1E36477g]

26. uridylate kinase (dUMP) (R788), EC 2.7.4.9, 2.7.4.13, 2.7.4.14, 2.7.4.4
   ATP + dUMP <-> ADP + dUDP  (cytoplasm)
   Genes: YALI1_F12969g [YALI1F12969g]

27. nucleoside diphosphate kinase (R591), EC 2.7.4.6
   ATP + dCDP <-> ADP + dCTP  (cytoplasm)
   Genes: YALI1_F12874g [YALI1F12874g]

28. dCTP:cytidine 5'-phosphotransferase (R1928), EC 2.7.1.48
   cytidine + dCTP <-> CMP + dCDP  (cytoplasm)
   Genes: YALI1_E36477g [YALI1E36477g]

29. cytidylate kinase (dCMP) (R1060), EC 2.7.4.14, 2.7.4.13, 2.7.4.25
   ATP + dCMP <-> ADP + dCDP  (cytoplasm)
   Genes: YALI1_F12969g [YALI1F12969g]

30. ribonucleoside-triphosphate reductase (UTP) (R705), EC 1.17.4.2
   UTP + TRX1 -> H2O + dUTP + TRX1-disulphide  (cytoplasm)
   Genes: YALI1_F02309g [YALI1F02309g]

31. ribonucleotide reductase (R708), EC 1.17.4.1
   CDP + TRX1 -> H2O + TRX1-disulphide + dCDP  (cytoplasm)
   Genes: YALI1_D04261g [YALI1D04261g] or YALI1_F39330g [YALI1F39330g] or YALI1_B05072g [YALI1B05072g]

32. ribonucleotide reductase (R1913), EC 1.17.4.1
   UDP + TRX1 -> H2O + TRX1-disulphide + dUDP  (cytoplasm)
   Genes: YALI1_F39330g [YALI1F39330g] or (YALI1_B05072g [YALI1B05072g] and YALI1_F02309g [YALI1F02309g])

33. uracil phosphoribosyltransferase (R783), EC 2.4.2.9
   PRPP + uracil + 5 H+_p+1 -> UMP + diphosphate  (cytoplasm)
   Genes: YALI1_F38986g [YALI1F38986g]

34. UMP:diphosphate phospho-alpha-D-ribosyltransferase (R2085), EC 2.4.2.9
   PRPP + uracil + 5 H+_p+1 -> UMP + diphosphate  (cytoplasm)
   Genes: YALI1_E24479g [YALI1E24479g] or YALI1_F38986g [YALI1F38986g]

35. dTMP kinase (R290), EC 2.7.4.9
   ATP + dTMP <-> ADP + dTDP  (cytoplasm)
   Genes: YALI1_C18590g [YALI1C18590g]

36. nucleoside diphosphate kinase (R593), EC 2.7.4.6
   ATP + dTDP <-> ADP + dTTP  (cytoplasm)
   Genes: YALI1_F12874g [YALI1F12874g]

37. dTTP:cytidine 5'-phosphotransferase (R1924), EC 2.7.1.48
   cytidine + dTTP <-> CMP + dTDP  (cytoplasm)
   Genes: YALI1_E36477g [YALI1E36477g]

38. dTDP phosphohydrolase (R1948), EC 3.6.1.5, 3.6.1.55, 3.6.1.6, 3.6.1.-
   H2O + dTDP -> phosphate + dTMP  (cytoplasm)
   Genes: YALI1_C27061g [YALI1C27061g] or YALI1_A01198g [YALI1A01198g]

39. 5'-nucleotidase (dTMP) (R983), EC 3.1.3.5, 3.1.3.-, 3.1.3.31, 3.1.3.89, 3.1.3.35
   H2O + dTMP -> phosphate + thymidine  (cytoplasm)
   Genes: YALI1_F34187g [YALI1F34187g]

40. thymidine phosphorylase (R761), EC 2.4.2.4, 2.4.2.1
   phosphate + thymidine <-> 2-deoxy-D-ribofuranose 1-phosphate + thymine  (cytoplasm)
   Genes: YALI1_F37714g [YALI1F37714g]

41. deoxyuridine phosphorylase (R264), EC 2.4.2.1
   phosphate + 2'-deoxyuridine <-> uracil + 2-deoxy-D-ribofuranose 1-phosphate  (cytoplasm)
   Genes: YALI1_F37714g [YALI1F37714g]

42. dTTP nucleotidohydrolase (R1949), EC 3.6.1.5, 3.6.1.15, 3.6.1.39
   H2O + dTTP -> phosphate + dTDP  (cytoplasm)
   Genes: YALI1_C27061g [YALI1C27061g] or YALI1_A01198g [YALI1A01198g]

43. dGTP:cytidine 5'-phosphotransferase (R1923), EC 2.7.1.48
   cytidine + dGTP <-> CMP + dGDP  (cytoplasm)
   Genes: YALI1_E36477g [YALI1E36477g]

44. dATP:cytidine 5'-phosphotransferase (R1920), EC 2.7.1.48
   cytidine + dATP <-> CMP + dADP  (cytoplasm)
   Genes: YALI1_E36477g [YALI1E36477g]

45. ITP:cytidine 5'-phosphotransferase (R1917), EC 2.7.1.48
   cytidine + ITP <-> CMP + IDP  (cytoplasm)
   Genes: YALI1_E36477g [YALI1E36477g]

46. cytidine kinase (GTP) (R250), EC 2.7.1.48
   cytidine + GTP -> CMP + GDP  (cytoplasm)
   Genes: YALI1_E36477g [YALI1E36477g]

47. ATP:cytidine 5'-phosphotransferase (R1915), EC 2.7.1.48
   ATP + cytidine <-> CMP + ADP  (cytoplasm)
   Genes: YALI1_E36477g [YALI1E36477g]

48. UTP:cytidine 5'-phosphotransferase (R1916), EC 2.7.1.48
   cytidine + UTP <-> UDP + CMP  (cytoplasm)
   Genes: YALI1_E36477g [YALI1E36477g]

49. cytosine deaminase (R252), EC 3.5.4.1
   H2O + cytosine -> ammonium + uracil  (cytoplasm)
   Genes: YALI1_F29751g [YALI1F29751g]

50. dihydoorotic acid dehydrogenase (R316), EC 1.3.98.1, 1.3.5.2
   fumarate + (S)-dihydroorotate -> orotate + succinate  (cytoplasm)
   Genes: YALI1_D23995g [YALI1D23995g]

51. nucleoside diphosphatase (R585), EC 3.6.1.5
   UDP + H2O -> phosphate + UMP  (cytoplasm)
   Genes: YALI1_C27061g [YALI1C27061g]

52. nucleoside-diphosphate kinase (ATP:UDP) (R603), EC 2.7.4.6
   UDP + ATP <-> ADP + UTP  (cytoplasm)
   Genes: YALI1_F12874g [YALI1F12874g]

53. CTP synthase (glutamine) (R241), EC 6.3.4.2
   H2O + L-glutamine + ATP + UTP -> phosphate + L-glutamate + ADP + CTP  (cytoplasm)
   Genes: YALI1_B07366g [YALI1B07366g]

54. nucleoside diphosphate kinase (R589), EC 2.7.4.6
   ATP + CDP <-> ADP + CTP  (cytoplasm)
   Genes: YALI1_F12874g [YALI1F12874g]

55. nucleoside triphosphatase (R600), EC 3.6.1.5
   H2O + CTP -> phosphate + CDP  (cytoplasm)
   Genes: YALI1_C27061g [YALI1C27061g]

56. nucleoside diphosphatase (R587), EC 3.6.1.5
   H2O + CDP -> phosphate + CMP  (cytoplasm)
   Genes: YALI1_C27061g [YALI1C27061g]

57. cytidylate kinase (CMP) (R1059), EC 2.7.4.14, 2.7.4.25
   CMP + ATP <-> ADP + CDP  (cytoplasm)
   Genes: YALI1_F12969g [YALI1F12969g]

58. CTP synthase (NH3) (R242), EC 6.3.4.2
   ammonium + ATP + UTP -> phosphate + ADP + CTP  (cytoplasm)
   Genes: YALI1_B07366g [YALI1B07366g]

59. nucleoside triphosphatase (R599), EC 3.6.1.5
   H2O + UTP -> UDP + phosphate  (cytoplasm)
   Genes: YALI1_C27061g [YALI1C27061g]

60. Uridine triphosphate pyrophosphohydrolase (R1943), EC 3.6.1.19, 3.6.1.66
   H2O + UTP -> UMP + diphosphate  (cytoplasm)
   Genes: COBRAProtein966 [YALI1B29883g]

61. thioredoxin reductase (NADPH) (R756), EC 1.8.1.9, 1.8.1.7
   H+_p+1 + NADPH + TRX1-disulphide -> NADP(+)_C21H28N7O17P3 + TRX1  (mitochondria)
   Genes: (YALI1_E27791g [YALI1E27791g] and COBRAProtein640 [YALI1D35735g]) or (COBRAProtein374 [YALI1E21406g] and YALI1_F02309g [YALI1F02309g])

62. 5'-nucleotidase (dCMP) (R981), EC 3.1.3.5, 3.1.3.-, 3.1.3.2, 3.1.3.89
   H2O + dCMP -> phosphate + deoxycytidine  (cytoplasm)
   Genes: YALI1_F34187g [YALI1F34187g]

63. deoxycytidine deaminase (R260), EC 3.5.4.5
   H2O + deoxycytidine -> ammonium + 2'-deoxyuridine  (cytoplasm)
   Genes: YALI1_D21023g [YALI1D21023g]

64. ribonucleotide reductase (R1914), EC 1.17.4.1
   TRX1 [nucleus] + UDP [nucleus] -> H2O [cytoplasm] + TRX1-disulphide [nucleus] + dUDP [nucleus]
   Genes: YALI1_F39330g [YALI1F39330g] or (YALI1_B05072g [YALI1B05072g] and YALI1_F02309g [YALI1F02309g])